Cardiolipin Biosynthesis CL(16:0/16:0/18:0/20:1(13Z)) (SMP0011584, PW012442)

Organism: Saccharomyces cerevisiae
Category: Metabolite Pathway / Metabolic

Summary:
The biosynthesis of cardiolipin (CL) begins in the endoplasmic reticulum. Glycerone phosphate interacts with an NADPH resulting in the release of NADP and glycerol 3-phosphate. Glycerol 3-phosphate reacts with glycerol-3-phosphate O-acyltransferase resulting in the release of 1-acyl-sn-glycerol 3-phosphate (lysophosphatidic acid or LysoPA). The resulting compound reacts with an acyl-CoA via lysophosphatidate acyltransferase, resulting in the release of a phosphatidic acid (PA or 1,2-diacyl-sn-glycerol 3-phosphate). Phosphatidic acid is transported to the mitochondrial outer membrane. Once in, it gets transported into the mitochondrial inner membrane. The phosphatidic acid reacts with cytidine triphosphate through a phosphatidate cytidyltransferase resulting in the release of a CDP-diacylglycerol (CDP-DG). The resulting compound reacts with a glycerol 3-phosphate through a CDP-diacylglycerol-glycerol-3-phosphate 3-phosphatidyltransferase resulting in the release of cytidine monophosphate and phosphatidylglycerophosphate (PGP). PGP reacts with phosphatidylglycerophosphatase GEP4 resulting in the release of phosphatidylglycerol (PG). PG reacts with a CDP-DG through a cardiolipin synthase resulting in the release of CL and cytidine monophosphate. Cardiolipin remodelling begins with the removal of an acyl chain to form 1-monolysocardiolipin (1-MLCL) via the lipase Cld1p. This is followed by the enzyme Taz1p transferring an acyl chain from a phospholipid (e.g. phosphatidylcholine) to reform cardiolipin.

Reactions and transport:
1. Hydrogen Ion + Glycerone phosphate + NADPH => NADP + Glycerol 3-phosphate
2. (2E)-Hexadecenoyl-CoA + Glycerol 3-phosphate => Coenzyme A + 1-palmitoylglycerol 3-phosphate; catalyst: Glycerol-3-phosphate O-acyltransferase (GPT2, SCT1)
3. Palmityl-CoA + 1-palmitoylglycerol 3-phosphate => Coenzyme A + PA(16:0/16:0); catalyst: oleoyl-CoA: lysophosphatidate acyltransferase (LOA1, ALE1, TGL4, SLC1, TGL5)
4. Transport: PA(16:0/16:0) [Mitochondrial Outer Membrane] => PA(16:0/16:0) [Inner Membrane]; transporter: Ups1/Mdm35p heterodimer (UPS1, MDM35)
5. Transport: PA(16:0/16:0) [Endoplasmic Reticulum] => PA(16:0/16:0) [Mitochondrial Outer Membrane]; transporter: ERMES COMPLEX (MMM1, MDM12, MDM10, MDM34)
6. Cytidine triphosphate + Hydrogen Ion + PA(16:0/16:0) => Pyrophosphate + CDP-DG(16:0/16:0); catalyst: Phosphatidate cytidylyltransferase (CDS1, TAM41); EC 2.7.7.41
7. Glycerol 3-phosphate + CDP-DG(16:0/16:0) => Cytidine monophosphate + PGP(16:0/16:0) + Hydrogen Ion; catalyst: CDP-diacylglycerol--glycerol-3-phosphate 3-phosphatidyltransferase (PGS1); EC 2.7.8.5
8. Water + PGP(16:0/16:0) => PG(16:0/16:0) + Phosphate; catalyst: Phosphatidylglycerophosphatase GEP4, mitochondrial (GEP4); EC 3.1.3.27
9. PG(16:0/16:0) + CDP-DG(18:0/20:1(13Z)) => Cytidine monophosphate + CL(16:0/16:0/18:0/20:1(13Z)) + Hydrogen Ion; catalyst: Cardiolipin synthase (CMP-forming) (CRD1); EC 2.7.8.41
10. CL(16:0/16:0/18:0/20:1(13Z)) => CL(16:0/16:0/18:0/20:1(13Z)) (the change is not specified)
11. CL(16:0/16:0/18:0/20:1(13Z)) => 1-MLCL(0:0/16:0/16:0/18:0); catalyst: lipase Cldp1 (CENPK1137D_3078)
12. 1-MLCL(0:0/16:0/16:0/18:0) => 2-MLCL(16:0/16:0/18:0/0:0)
13. 2-MLCL(16:0/16:0/18:0/0:0) => 2-MLCL(16:0/16:0/18:0/0:0) (the change is not specified)
14. 2-MLCL(16:0/16:0/18:0/0:0) => CL(16:0/16:0/18:0/20:1(13Z)); catalyst: transacylase Taz1p (CENPK1137D_1833)

Proteins:
Glycerol-3-phosphate O-acyltransferase 2 (GPT2, P36148); Glycerol-3-phosphate O-acyltransferase 1 (SCT1, P32784); acyl-CoA:lyso-phospholipid acyltransferase (ALE1, Q08548); Probable 1-acyl-sn-glycerol-3-phosphate acyltransferase (SLC1, P33333); Lipase 4 (TGL4, P36165); Lysophosphatidic acid:oleoyl-CoA acyltransferase 1 (LOA1, Q06508); Lipase 5 (TGL5, Q12043); CDP-diacylglycerol--glycerol-3-phosphate 3-phosphatidyltransferase (PGS1, P25578); Phosphatidate cytidylyltransferase, mitochondrial (TAM41, P53230); Phosphatidylglycerophosphatase GEP4, mitochondrial (GEP4, P38812); Protein UPS1, mitochondrial (UPS1, Q05776); Mitochondrial distribution and morphology protein 34 (MDM34, P53083); Phosphatidate cytidylyltransferase (CDS1, P38221); Mitochondrial distribution and morphology protein 35 (MDM35, O60200); Maintenance of mitochondrial morphology protein 1 (MMM1, P41800); Mitochondrial distribution and morphology protein 10 (MDM10, P18409); Mitochondrial distribution and morphology protein 12 (MDM12, Q92328); Cardiolipin synthase (CMP-forming) (CRD1, Q07560); lipase Cldp1 (CENPK1137D_3078, N1P9W4); transacylase Taz1p (CENPK1137D_1833, N1NWI7)

Metabolites:
(2E)-Hexadecenoyl-CoA; 1-MLCL(0:0/16:0/16:0/18:0); 1-palmitoylglycerol 3-phosphate; 2-MLCL(16:0/16:0/18:0/0:0); CDP-DG(16:0/16:0); CDP-DG(18:0/20:1(13Z)); CL(16:0/16:0/18:0/20:1(13Z)); Coenzyme A; Cytidine monophosphate; Cytidine triphosphate; Glycerol 3-phosphate; Glycerone phosphate; Hydrogen Ion; NADP; NADPH; PA(16:0/16:0); PG(16:0/16:0); PGP(16:0/16:0); Palmityl-CoA; Phosphate; Pyrophosphate; Water

References:
PMID 8196651, PMID 7961476, PMID 15210723, PMID 7476212, PMID 8789261, PMID 9169874, PMID 11544256, PMID 8196765, PMID 24374639, PMID 7608137, PMID 1332308, PMID 8972579, PMID 8203164